methylglyoxal degradation V in Bifidobacterium animalis
Subsystem of YL2 (AGStecher/OMM12-Resource), a genome-scale metabolic model of Bifidobacterium animalis. It holds 3 reactions and 2 genes.

1. lactaldehyde:NADP+ oxidoreductase (rxn04937_c0), EC 1.1.1.283
   NADP + Lactaldehyde ⇌ H+ + NADPH + 2-Oxopropanal  (cytosol)
   Genes: QQQ89607_1 or QQQ90282_1
   KEGG R02260; MetaNetX MNXR101010

2. (S)-Lactaldehyde:NADP+ oxidoreductase (rxn01618_c0), EC 1.1.1.283
   H+ + NADPH + 2-Oxopropanal → NADP + L-Lactaldehyde  (cytosol)
   Genes: QQQ89607_1 or QQQ90282_1
   KEGG R02260; MetaNetX MNXR101010

3. lactaldehyde:NADP+ oxidoreductase (rxn15660_c0), EC 1.1.1.283
   NADP + D-Lactaldehyde ⇌ H+ + NADPH + 2-Oxopropanal  (cytosol)
   Genes: QQQ89607_1 or QQQ90282_1

Genes: QQQ89607_1, QQQ90282_1